Clostridium acetobutylicum ATCC 824 (jmcamza/biotech-strains-gems): Glycerophospholipid metabolism
Organism: Clostridium acetobutylicum ATCC 824
119 reactions and 15 genes.
The model file names no subsystems; reactions are grouped by the subsystem or pathway that their identifiers have in BiGG, VMH, KEGG or MetaCyc, so a group may be only a fragment of its pathway.

1. Acyl-(acyl carrier protein):phosphate acyltransferase (C12:0)
   Dodecanoyl-ACP (n-C12:0ACP) + H+ + Phosphate → Acyl carrier protein + Dodecanoly-phosphate (n-C12:0)  (cytosol)

2. Acyl-phosphate:glycerol-3-phosphate acyltransferase (C12:0)
   Dodecanoly-phosphate (n-C12:0) + Glycerol 3-phosphate → 1-dodecanoyl-sn-glycerol 3-phosphate + H+ + Phosphate  (cytosol)
   Genes: NP_349114.1

3. 1-tetradecanoyl-sn-glycerol 3-phosphate O-acyltransferase (n-C12:0), EC 2.3.1.51
   1-dodecanoyl-sn-glycerol 3-phosphate + Dodecanoyl-ACP (n-C12:0ACP) → Acyl carrier protein + 1,2-didodecanoyl-sn-glycerol 3-phosphate  (cytosol)
   Genes: NP_347325.1 or NP_347601.1

4. CDP-diacylglycerol synthetase (n-C12:0), EC 2.7.7.41
   CTP + H+ + 1,2-didodecanoyl-sn-glycerol 3-phosphate → CDP-1,2-didodecanoylglycerol + Diphosphate  (cytosol)
   Genes: NP_348429.1

5. Phosphatidylglycerol synthase (n-C12:0), EC 2.7.8.5
   CDP-1,2-didodecanoylglycerol + Glycerol 3-phosphate → CMP + H+ + Phosphatidylglycerophosphate (didodecanoyl, n-C12:0)  (cytosol)
   Genes: NP_348439.1

6. Phosphatidylserine syntase (n-C12:0), EC 2.7.8.8
   CDP-1,2-didodecanoylglycerol + L-Serine → CMP + H+ + Phosphatidylserine (didodecanoyl, n-C12:0)  (cytosol)
   Genes: NP_347313.1

7. Phosphatidylserine decarboxylase (n-C12:0), EC 4.1.1.65
   H+ + Phosphatidylserine (didodecanoyl, n-C12:0) → CO2 + Phosphatidylethanolamine (didodecanoyl, n-C12:0)  (cytosol)
   Genes: NP_346678.1

8. Acyl-(acyl carrier protein):phosphate acyltransferase (C14:0)
   H+ + Myristoyl-ACP (n-C14:0ACP) + Phosphate → Acyl carrier protein + Tetradecanoyl-phosphate (n-C14:0)  (cytosol)

9. Acyl-phosphate:glycerol-3-phosphate acyltransferase (C14:0)
   Glycerol 3-phosphate + Tetradecanoyl-phosphate (n-C14:0) → 1-tetradecanoyl-sn-glycerol 3-phosphate + H+ + Phosphate  (cytosol)
   Genes: NP_349114.1

10. 1-tetradecanoyl-sn-glycerol 3-phosphate O-acyltransferase (n-C14:0), EC 2.3.1.51
   1-tetradecanoyl-sn-glycerol 3-phosphate + Myristoyl-ACP (n-C14:0ACP) → Acyl carrier protein + 1,2-ditetradecanoyl-sn-glycerol 3-phosphate  (cytosol)
   Genes: NP_347325.1 or NP_347601.1

11. CDP-diacylglycerol synthetase (n-C14:0), EC 2.7.7.41
   CTP + H+ + 1,2-ditetradecanoyl-sn-glycerol 3-phosphate → CDP-1,2-ditetradecanoylglycerol + Diphosphate  (cytosol)
   Genes: NP_348429.1

12. Phosphatidylglycerol synthase (n-C14:0)
   CDP-1,2-ditetradecanoylglycerol + Glycerol 3-phosphate → CMP + H+ + Phosphatidylglycerophosphate (ditetradecanoyl, n-C14:0)  (cytosol)
   Genes: NP_348439.1

13. Phosphatidylglycerol phosphate phosphatase (n-C14:0)
   H2O + Phosphatidylglycerophosphate (ditetradecanoyl, n-C14:0) → Phosphatidylglycerol (ditetradecanoyl, n-C14:0) + Phosphate  (cytosol)

14. Phosphatidylserine syntase (n-C14:0)
   CDP-1,2-ditetradecanoylglycerol + L-Serine → CMP + H+ + Phosphatidylserine (ditetradecanoyl, n-C14:0)  (cytosol)
   Genes: NP_347313.1

15. Phosphatidylserine decarboxylase (n-C14:0)
   H+ + Phosphatidylserine (ditetradecanoyl, n-C14:0) → CO2 + Phosphatidylethanolamine (ditetradecanoyl, n-C14:0)  (cytosol)
   Genes: NP_346678.1

16. Phosphatidate phosphatase (n-C14:0)
   H2O + 1,2-ditetradecanoyl-sn-glycerol 3-phosphate → 1,2-Diacyl-sn-glycerol (ditetradecanoyl, n-C14:0) + Phosphate  (cytosol)

17. Diacylglycerol kinase (n-C14:0)
   1,2-Diacyl-sn-glycerol (ditetradecanoyl, n-C14:0) + ATP → ADP + H+ + 1,2-ditetradecanoyl-sn-glycerol 3-phosphate  (cytosol)
   Genes: NP_347925.1

18. Acyl-(acyl carrier protein):phosphate acyltransferase (C14:1)
   H+ + Phosphate + Cis-tetradec-7-enoyl-[acyl-carrier protein] (n-C14:1) → Acyl carrier protein + Tetradecanoyl-phosphate (n-C14:1)  (cytosol)

19. Acyl-phosphate:glycerol-3-phosphate acyltransferase (C14:1)
   Glycerol 3-phosphate + Tetradecanoyl-phosphate (n-C14:1) → 1-tetradec-7-enoyl-sn-glycerol 3-phosphate + H+ + Phosphate  (cytosol)
   Genes: NP_349114.1

20. 1-tetradec-7-enoyl-sn-glycerol 3-phosphate O-acyltransferase (n-C14:1), EC 2.3.1.51
   1-tetradec-7-enoyl-sn-glycerol 3-phosphate + Cis-tetradec-7-enoyl-[acyl-carrier protein] (n-C14:1) → Acyl carrier protein + 1,2-ditetradec-7-enoyl-sn-glycerol 3-phosphate  (cytosol)

21. CDP-diacylglycerol synthetase (n-C14:1), EC 2.7.7.41
   CTP + H+ + 1,2-ditetradec-7-enoyl-sn-glycerol 3-phosphate → CDP-1,2-ditetradec-7-enoylglycerol + Diphosphate  (cytosol)

22. Phosphatidylglycerol synthase (n-C14:1)
   CDP-1,2-ditetradec-7-enoylglycerol + Glycerol 3-phosphate → CMP + H+ + Phosphatidylglycerophosphate (ditetradec-7-enoyl, n-C14:1)  (cytosol)

23. Phosphatidylserine syntase (n-C14:1)
   CDP-1,2-ditetradec-7-enoylglycerol + L-Serine → CMP + H+ + Phosphatidylserine (ditetradec-7-enoyl, n-C14:1)  (cytosol)

24. Phosphatidylserine decarboxylase (n-C14:1)
   H+ + Phosphatidylserine (ditetradec-7-enoyl, n-C14:1) → CO2 + Phosphatidylethanolamine (ditetradec-7-enoyl, n-C14:1)  (cytosol)

25. Acyl-(acyl carrier protein):phosphate acyltransferase (C16:0)
   H+ + Palmitoyl-ACP (n-C16:0ACP) + Phosphate → Acyl carrier protein + Hexadecanoyl-phosphate (n-C16:0)  (cytosol)

26. Acyl-phosphate:glycerol-3-phosphate acyltransferase (C16:0)
   Glycerol 3-phosphate + Hexadecanoyl-phosphate (n-C16:0) → 1-hexadecanoyl-sn-glycerol 3-phosphate + H+ + Phosphate  (cytosol)
   Genes: NP_349114.1

27. 1-hexadecanoyl-sn-glycerol 3-phosphate O-acyltransferase (n-C16:0), EC 2.3.1.51
   1-hexadecanoyl-sn-glycerol 3-phosphate + Palmitoyl-ACP (n-C16:0ACP) → Acyl carrier protein + 1,2-dihexadecanoyl-sn-glycerol 3-phosphate  (cytosol)
   Genes: NP_347325.1 or NP_347601.1

28. CDP-diacylglycerol synthetase (n-C16:0), EC 2.7.7.41
   CTP + H+ + 1,2-dihexadecanoyl-sn-glycerol 3-phosphate → CDP-1,2-dihexadecanoylglycerol + Diphosphate  (cytosol)
   Genes: NP_348429.1

29. Phosphatidylglycerol synthase (n-C16:0), EC 2.7.8.5
   CDP-1,2-dihexadecanoylglycerol + Glycerol 3-phosphate → CMP + H+ + Phosphatidylglycerophosphate (dihexadecanoyl, n-C16:0)  (cytosol)
   Genes: NP_348439.1

30. Phosphatidylglycerol phosphate phosphatase (n-C16:0), EC 3.1.3.27
   H2O + Phosphatidylglycerophosphate (dihexadecanoyl, n-C16:0) → Phosphatidylglycerol (dihexadecanoyl, n-C16:0) + Phosphate  (cytosol)

31. Phosphatidylserine syntase (n-C16:0), EC 2.7.8.8
   CDP-1,2-dihexadecanoylglycerol + L-Serine → CMP + H+ + Phosphatidylserine (dihexadecanoyl, n-C16:0)  (cytosol)
   Genes: NP_347313.1

32. Phosphatidylserine decarboxylase (n-C16:0), EC 4.1.1.65
   H+ + Phosphatidylserine (dihexadecanoyl, n-C16:0) → CO2 + Phosphatidylethanolamine (dihexadecanoyl, n-C16:0)  (cytosol)
   Genes: NP_346678.1

33. Acyl-(acyl carrier protein):phosphate acyltransferase (C16:1)
   H+ + Cis-hexadec-9-enoyl-[acyl-carrier protein] (n-C16:1) + Phosphate → Acyl carrier protein + Hexadecanoyl-phosphate (n-C16:1)  (cytosol)

34. Acyl-phosphate:glycerol-3-phosphate acyltransferase (C16:1)
   Glycerol 3-phosphate + Hexadecanoyl-phosphate (n-C16:1) → 1-hexadec-9-enoyl-sn-glycerol 3-phosphate + H+ + Phosphate  (cytosol)
   Genes: NP_349114.1

35. 1-hexadec-7-enoyl-sn-glycerol 3-phosphate O-acyltransferase (n-C16:1), EC 2.3.1.51
   1-hexadec-9-enoyl-sn-glycerol 3-phosphate + Cis-hexadec-9-enoyl-[acyl-carrier protein] (n-C16:1) → Acyl carrier protein + 1,2-dihexadec-9-enoyl-sn-glycerol 3-phosphate  (cytosol)
   Genes: NP_347325.1 or NP_347601.1

36. CDP-diacylglycerol synthetase (n-C16:1), EC 2.7.7.41
   CTP + H+ + 1,2-dihexadec-9-enoyl-sn-glycerol 3-phosphate → CDP-1,2-dihexadec-9-enoylglycerol + Diphosphate  (cytosol)
   Genes: NP_348429.1

37. Phosphatidylglycerol synthase (n-C16:1), EC 2.7.8.5
   CDP-1,2-dihexadec-9-enoylglycerol + Glycerol 3-phosphate → CMP + H+ + Phosphatidylglycerophosphate (dihexadec-9-enoyl, n-C16:1)  (cytosol)
   Genes: NP_348439.1

38. Phosphatidylserine syntase (n-C16:1), EC 2.7.8.8
   CDP-1,2-dihexadec-9-enoylglycerol + L-Serine → CMP + H+ + Phosphatidylserine (dihexadec-9-enoyl, n-C16:1)  (cytosol)
   Genes: NP_347313.1

39. Phosphatidylserine decarboxylase (n-C16:1), EC 4.1.1.65
   H+ + Phosphatidylserine (dihexadec-9-enoyl, n-C16:1) → CO2 + Phosphatidylethanolamine (dihexadec-9enoyl, n-C16:1)  (cytosol)
   Genes: NP_346678.1

40. Acyl-(acyl carrier protein):phosphate acyltransferase (C18:0)
   H+ + Octadecanoyl-ACP (n-C18:0ACP) + Phosphate → Acyl carrier protein + Octadecanoyl-phosphate (n-C18:0)  (cytosol)

41. Acyl-phosphate:glycerol-3-phosphate acyltransferase (C18:0)
   Glycerol 3-phosphate + Octadecanoyl-phosphate (n-C18:0) → 1-octadecanoyl-sn-glycerol 3-phosphate + H+ + Phosphate  (cytosol)
   Genes: NP_349114.1

42. 1-octadecanoyl-sn-glycerol 3-phosphate O-acyltransferase (n-C18:0), EC 2.3.1.51
   1-octadecanoyl-sn-glycerol 3-phosphate + Octadecanoyl-ACP (n-C18:0ACP) → Acyl carrier protein + 1,2-dioctadecanoyl-sn-glycerol 3-phosphate  (cytosol)
   Genes: NP_347325.1 or NP_347601.1

43. CDP-diacylglycerol synthetase (n-C18:0), EC 2.7.7.41
   CTP + H+ + 1,2-dioctadecanoyl-sn-glycerol 3-phosphate → CDP-1,2-dioctadecanoylglycerol + Diphosphate  (cytosol)
   Genes: NP_348429.1

44. Phosphatidylglycerol synthase (n-C18:0), EC 2.7.8.5
   CDP-1,2-dioctadecanoylglycerol + Glycerol 3-phosphate → CMP + H+ + Phosphatidylglycerophosphate (dioctadecanoyl, n-C18:0)  (cytosol)
   Genes: NP_348439.1

45. Phosphatidylserine syntase (n-C18:0), EC 2.7.8.8
   CDP-1,2-dioctadecanoylglycerol + L-Serine → CMP + H+ + Phosphatidylserine (dioctadecanoyl, n-C18:0)  (cytosol)
   Genes: NP_347313.1

46. Phosphatidylserine decarboxylase (n-C18:0), EC 4.1.1.65
   H+ + Phosphatidylserine (dioctadecanoyl, n-C18:0) → CO2 + Phosphatidylethanolamine (dioctadecanoyl, n-C18:0)  (cytosol)
   Genes: NP_346678.1

47. Acyl-(acyl carrier protein):phosphate acyltransferase (C18:1)
   H+ + Cis-octadec-11-enoyl-[acyl-carrier protein] (n-C18:1) + Phosphate → Acyl carrier protein + Octadecanoyl-phosphate (n-C18:1)  (cytosol)

48. Acyl-phosphate:glycerol-3-phosphate acyltransferase (C18:1)
   Glycerol 3-phosphate + Octadecanoyl-phosphate (n-C18:1) → 1-octadec-11-enoyl-sn-glycerol 3-phosphate + H+ + Phosphate  (cytosol)
   Genes: NP_349114.1

49. 1-octadec-7-enoyl-sn-glycerol 3-phosphate O-acyltransferase (n-C18:1), EC 2.3.1.51
   1-octadec-11-enoyl-sn-glycerol 3-phosphate + Cis-octadec-11-enoyl-[acyl-carrier protein] (n-C18:1) → Acyl carrier protein + 1,2-dioctadec-11-enoyl-sn-glycerol 3-phosphate  (cytosol)
   Genes: NP_347325.1 or NP_347601.1

50. CDP-diacylglycerol synthetase (n-C18:1), EC 2.7.7.41
   CTP + H+ + 1,2-dioctadec-11-enoyl-sn-glycerol 3-phosphate → CDP-1,2-dioctadec-11-enoylglycerol + Diphosphate  (cytosol)
   Genes: NP_348429.1

51. Phosphatidylglycerol synthase (n-C18:1), EC 2.7.8.5
   CDP-1,2-dioctadec-11-enoylglycerol + Glycerol 3-phosphate → CMP + H+ + Phosphatidylglycerophosphate (dioctadec-11-enoyl, n-C18:1)  (cytosol)
   Genes: NP_348439.1

52. Phosphatidylserine syntase (n-C18:1), EC 2.7.8.8
   CDP-1,2-dioctadec-11-enoylglycerol + L-Serine → CMP + H+ + Phosphatidylserine (dioctadec-11-enoyl, n-C18:1)  (cytosol)
   Genes: NP_347313.1

53. Phosphatidylserine decarboxylase (n-C18:1), EC 4.1.1.65
   H+ + Phosphatidylserine (dioctadec-11-enoyl, n-C18:1) → CO2 + Phosphatidylethanolamine (dioctadec-11-enoyl, n-C18:1)  (cytosol)
   Genes: NP_346678.1

54. Diacylglycerol kinase (n-C12:0)
   1,2-Diacyl-sn-glycerol (didodecanoyl, n-C12:0) + ATP → ADP + H+ + 1,2-didodecanoyl-sn-glycerol 3-phosphate  (cytosol)
   Genes: NP_347925.1

55. Diacylglycerol kinase (n-C14:1)
   1,2-Diacyl-sn-glycerol (ditetradec-7-enoyl, n-C14:1) + ATP → ADP + H+ + 1,2-ditetradec-7-enoyl-sn-glycerol 3-phosphate  (cytosol)

56. Diacylglycerol kinase (n-C16:0), EC 2.7.1.107
   1,2-Diacyl-sn-glycerol (dihexadecanoyl, n-C16:0) + ATP → ADP + H+ + 1,2-dihexadecanoyl-sn-glycerol 3-phosphate  (cytosol)
   Genes: NP_347925.1

57. Diacylglycerol kinase (n-C16:1)
   1,2-Diacyl-sn-glycerol (dihexadec-9-enoyl, n-C16:1) + ATP → ADP + H+ + 1,2-dihexadec-9-enoyl-sn-glycerol 3-phosphate  (cytosol)
   Genes: NP_347925.1

58. Diacylglycerol kinase (n-C18:0)
   1,2-Diacyl-sn-glycerol (dioctadecanoyl, n-C18:0) + ATP → ADP + H+ + 1,2-dioctadecanoyl-sn-glycerol 3-phosphate  (cytosol)
   Genes: NP_347925.1

59. Diacylglycerol kinase (n-C18:1)
   1,2-Diacyl-sn-glycerol (dioctadec-11-enoyl, n-C18:1) + ATP → ADP + H+ + 1,2-dioctadec-11-enoyl-sn-glycerol 3-phosphate  (cytosol)
   Genes: NP_347925.1

60. Lysophospholipase L2 (2-acylglycerophosphoethanolamine, n-C12:0)
   2-Acyl-sn-glycero-3-phosphoethanolamine (n-C12:0) + H2O → Dodecanoate (n-C12:0) + Sn-Glycero-3-phosphoethanolamine + H+  (cytosol)
   Genes: NP_348863.1

61. 2-acyl-glycerophospho-glycerol acyltransferase (n-C12:0)
   2-Acyl-sn-glycero-3-phosphoglycerol (n-C12:0) + ATP + Dodecanoate (n-C12:0) → AMP + Phosphatidylglycerol (didodecanoyl, n-C12:0) + Diphosphate  (cytosol)

62. Glycerophosphodiester phosphodiesterase (Glycerophosphoethanolamine), EC 3.1.4.46
   Sn-Glycero-3-phosphoethanolamine + H2O → Ethanolamine + Glycerol 3-phosphate + H+  (cytosol)
   Genes: NP_149179.1 or NP_347070.1

63. Glycerol-3-phosphate acyltransferase (C12:0), EC 2.3.1.15
   Dodecanoyl-ACP (n-C12:0ACP) + Glycerol 3-phosphate → 1-dodecanoyl-sn-glycerol 3-phosphate + Acyl carrier protein  (cytosol)
   Genes: NP_348372.1

64. Glycerol-3-phosphate acyltransferase (C14:0), EC 2.3.1.15
   Glycerol 3-phosphate + Myristoyl-ACP (n-C14:0ACP) → 1-tetradecanoyl-sn-glycerol 3-phosphate + Acyl carrier protein  (cytosol)
   Genes: NP_348372.1

65. Glycerol-3-phosphate acyltransferase (C14:1), EC 2.3.1.15
   Glycerol 3-phosphate + Cis-tetradec-7-enoyl-[acyl-carrier protein] (n-C14:1) → 1-tetradec-7-enoyl-sn-glycerol 3-phosphate + Acyl carrier protein  (cytosol)

66. Glycerol-3-phosphate acyltransferase (C16:0), EC 2.3.1.15
   Glycerol 3-phosphate + Palmitoyl-ACP (n-C16:0ACP) → 1-hexadecanoyl-sn-glycerol 3-phosphate + Acyl carrier protein  (cytosol)
   Genes: NP_348372.1 or NP_349114.1

67. Glycerol-3-phosphate acyltransferase (C16:1), EC 2.3.1.15
   Glycerol 3-phosphate + Cis-hexadec-9-enoyl-[acyl-carrier protein] (n-C16:1) → 1-hexadec-9-enoyl-sn-glycerol 3-phosphate + Acyl carrier protein  (cytosol)
   Genes: NP_348372.1 or NP_349114.1

68. Glycerol-3-phosphate acyltransferase (C18:0), EC 2.3.1.15
   Glycerol 3-phosphate + Octadecanoyl-ACP (n-C18:0ACP) → 1-octadecanoyl-sn-glycerol 3-phosphate + Acyl carrier protein  (cytosol)
   Genes: NP_348372.1 or NP_349114.1

69. Glycerol-3-phosphate acyltransferase (C18:1), EC 2.3.1.15
   Glycerol 3-phosphate + Cis-octadec-11-enoyl-[acyl-carrier protein] (n-C18:1) → 1-octadec-11-enoyl-sn-glycerol 3-phosphate + Acyl carrier protein  (cytosol)
   Genes: NP_348372.1 or NP_349114.1

70. Glycerol-3-phosphate dehydrogenase (NAD), EC 1.1.1.94
   Glycerol 3-phosphate + NAD+ ⇌ Dihydroxyacetone phosphate + H+ + NADH  (cytosol)
   Genes: NP_347951.1

71. Lysophospholipase L2 (2-acylglycerophosphoethanolamine, n-C14:0)
   2-Acyl-sn-glycero-3-phosphoethanolamine (n-C14:0) + H2O → Sn-Glycero-3-phosphoethanolamine + H+ + Tetradecanoate (n-C14:0)  (cytosol)
   Genes: NP_348863.1

72. Lysophospholipase L2 (2-acylglycerophosphoethanolamine, n-C14:1)
   2-Acyl-sn-glycero-3-phosphoethanolamine (n-C14:1) + H2O → Sn-Glycero-3-phosphoethanolamine + H+ + Tetradecenoate (n-C14:1)  (cytosol)
   Genes: NP_348863.1

73. 2-acyl-glycerophospho-glycerol acyltransferase (n-C14:1)
   2-Acyl-sn-glycero-3-phosphoglycerol (n-C14:1) + ATP + Tetradecenoate (n-C14:1) → AMP + Phosphatidylglycerol (ditetradec-7-enoyl, n-C14:1) + Diphosphate  (cytosol)

74. Lysophospholipase L2 (2-acylglycerophosphoethanolamine, n-C16:0), EC 3.1.1.5
   2-Acyl-sn-glycero-3-phosphoethanolamine (n-C16:0) + H2O → Sn-Glycero-3-phosphoethanolamine + H+ + Hexadecanoate (n-C16:0)  (cytosol)
   Genes: NP_348863.1 or NP_350247.1

75. Lysophospholipase L2 (2-acylglycerophosphoethanolamine, n-C16:1)
   2-Acyl-sn-glycero-3-phosphoethanolamine (n-C16:1) + H2O → Sn-Glycero-3-phosphoethanolamine + H+ + Hexadecenoate (n-C16:1)  (cytosol)
   Genes: NP_348863.1

76. 2-acyl-glycerophospho-glycerol acyltransferase (n-C16:1)
   2-Acyl-sn-glycero-3-phosphoglycerol (n-C16:1) + ATP + Hexadecenoate (n-C16:1) → AMP + Phosphatidylglycerol (dihexadec-9-enoyl, n-C16:1) + Diphosphate  (cytosol)

77. Lysophospholipase L2 (2-acylglycerophosphoethanolamine, n-C18:0), EC 3.1.1.5
   2-Acyl-sn-glycero-3-phosphoethanolamine (n-C18:0) + H2O → Sn-Glycero-3-phosphoethanolamine + H+ + Octadecanoate (n-C18:0)  (cytosol)
   Genes: NP_348863.1 or NP_350247.1

78. 2-acyl-glycerophospho-glycerol acyltransferase (n-C18:0)
   2-Acyl-sn-glycero-3-phosphoglycerol (n-C18:0) + ATP + Octadecanoate (n-C18:0) → AMP + Phosphatidylglycerol (dioctadecanoyl, n-C18:0) + Diphosphate  (cytosol)

79. Lysophospholipase L2 (2-acylglycerophosphoethanolamine, n-C18:1)
   2-Acyl-sn-glycero-3-phosphoethanolamine (n-C18:1) + H2O → Sn-Glycero-3-phosphoethanolamine + H+ + Octadecenoate (n-C18:1)  (cytosol)
   Genes: NP_348863.1

80. 2-acyl-glycerophospho-glycerol acyltransferase (n-C18:1)
   2-Acyl-sn-glycero-3-phosphoglycerol (n-C18:1) + ATP + Octadecenoate (n-C18:1) → AMP + Phosphatidylglycerol (dioctadec-11-enoyl, n-C18:1) + Diphosphate  (cytosol)

81. Lysophospholipase L2 (2-acylglycerophosphoglycerol, n-C12:0)
   2-Acyl-sn-glycero-3-phosphoglycerol (n-C12:0) + H2O → Dodecanoate (n-C12:0) + Glycerophosphoglycerol + H+  (cytosol)
   Genes: NP_348863.1

82. Glycerophosphodiester phosphodiesterase (Glycerophosphoglycerol), EC 3.1.4.46
   Glycerophosphoglycerol + H2O → Glycerol + Glycerol 3-phosphate + H+  (cytosol)
   Genes: NP_149179.1 or NP_347070.1

83. Lysophospholipase L2 (2-acylglycerophosphoglycerol, n-C14:0)
   2-Acyl-sn-glycero-3-phosphoglycerol (n-C14:0) + H2O → Glycerophosphoglycerol + H+ + Tetradecanoate (n-C14:0)  (cytosol)
   Genes: NP_348863.1

84. Lysophospholipase L2 (2-acylglycerophosphoglycerol, n-C14:1)
   2-Acyl-sn-glycero-3-phosphoglycerol (n-C14:1) + H2O → Glycerophosphoglycerol + H+ + Tetradecenoate (n-C14:1)  (cytosol)
   Genes: NP_348863.1

85. Lysophospholipase L2 (2-acylglycerophosphoglycerol, n-C16:0)
   2-Acyl-sn-glycero-3-phosphoglycerol (n-C16:0) + H2O → Glycerophosphoglycerol + H+ + Hexadecanoate (n-C16:0)  (cytosol)
   Genes: NP_348863.1

86. Lysophospholipase L2 (2-acylglycerophosphoglycerol, n-C16:1)
   2-Acyl-sn-glycero-3-phosphoglycerol (n-C16:1) + H2O → Glycerophosphoglycerol + H+ + Hexadecenoate (n-C16:1)  (cytosol)
   Genes: NP_348863.1

87. Lysophospholipase L2 (2-acylglycerophosphoglycerol, n-C18:0)
   2-Acyl-sn-glycero-3-phosphoglycerol (n-C18:0) + H2O → Glycerophosphoglycerol + H+ + Octadecanoate (n-C18:0)  (cytosol)
   Genes: NP_348863.1

88. Lysophospholipase L2 (2-acylglycerophosphoglycerol, n-C18:1)
   2-Acyl-sn-glycero-3-phosphoglycerol (n-C18:1) + H2O → Glycerophosphoglycerol + H+ + Octadecenoate (n-C18:1)  (cytosol)
   Genes: NP_348863.1

89. Phosphatidate phosphatase (periplasmic, n-C12:0)
   H2O + 1,2-didodecanoyl-sn-glycerol 3-phosphate → 1,2-Diacyl-sn-glycerol (didodecanoyl, n-C12:0) + Phosphate  (periplasm)

90. Phosphatidate phosphatase (periplasmic, n-C14:1)
   H2O + 1,2-ditetradec-7-enoyl-sn-glycerol 3-phosphate → 1,2-Diacyl-sn-glycerol (ditetradec-7-enoyl, n-C14:1) + Phosphate  (periplasm)

91. Phosphatidate phosphatase (periplasmic, n-C16:0), EC 3.1.3.4
   H2O + 1,2-dihexadecanoyl-sn-glycerol 3-phosphate → 1,2-Diacyl-sn-glycerol (dihexadecanoyl, n-C16:0) + Phosphate  (periplasm)

92. Phosphatidate phosphatase (periplasmic, n-C16:1)
   H2O + 1,2-dihexadec-9-enoyl-sn-glycerol 3-phosphate → 1,2-Diacyl-sn-glycerol (dihexadec-9-enoyl, n-C16:1) + Phosphate  (periplasm)

93. Phosphatidate phosphatase (periplasmic, n-C18:0)
   H2O + 1,2-dioctadecanoyl-sn-glycerol 3-phosphate → 1,2-Diacyl-sn-glycerol (dioctadecanoyl, n-C18:0) + Phosphate  (periplasm)

94. Phosphatidate phosphatase (periplasmic, n-C18:1)
   H2O + 1,2-dioctadec-11-enoyl-sn-glycerol 3-phosphate → 1,2-Diacyl-sn-glycerol (dioctadec-11-enoyl, n-C18:1) + Phosphate  (periplasm)

95. Phosphatidylglycerol phosphate phosphatase (periplasm, n-C14:0), EC 3.1.3.27
   H2O + Phosphatidylglycerophosphate (didodecanoyl, n-C12:0) → Phosphatidylglycerol (didodecanoyl, n-C12:0) + Phosphate  (periplasm)

96. Phospholipase A1 (phosphatidylglycerol, n-C12:0) (periplasm)
   H2O + Phosphatidylglycerol (didodecanoyl, n-C12:0) → 2-Acyl-sn-glycero-3-phosphoglycerol (n-C12:0) + Dodecanoate (n-C12:0) + H+  (periplasm)

97. Phosphatidylglycerol phosphate phosphatase (periplasm, n-C14:0)
   H2O + Phosphatidylglycerophosphate (ditetradecanoyl, n-C14:0) → Phosphatidylglycerol (ditetradecanoyl, n-C14:0) + Phosphate  (periplasm)

98. Phospholipase A1 (phosphatidylglycerol, n-C14:0) (periplasm)
   H2O + Phosphatidylglycerol (ditetradecanoyl, n-C14:0) → 2-Acyl-sn-glycero-3-phosphoglycerol (n-C14:0) + H+ + Tetradecanoate (n-C14:0)  (periplasm)

99. Phospholipase A2 (phosphatidylglycerol, n-C14:0) (periplasm)
   H2O + Phosphatidylglycerol (ditetradecanoyl, n-C14:0) → 1-Acyl-sn-glycero-3-phosphoglycerol (n-C14:0) + H+ + Tetradecanoate (n-C14:0)  (periplasm)

100. Lysophospholipase L1 (2-acylglycerophosphoglycerol, n-C14:0) (periplasm)
   1-Acyl-sn-glycero-3-phosphoglycerol (n-C14:0) + H2O → Glycerophosphoglycerol + H+ + Tetradecanoate (n-C14:0)  (periplasm)
   Genes: NP_350038.1

101. Phosphatidylglycerol phosphate phosphatase (periplasm, n-C14:1)
   H2O + Phosphatidylglycerophosphate (ditetradec-7-enoyl, n-C14:1) → Phosphatidylglycerol (ditetradec-7-enoyl, n-C14:1) + Phosphate  (periplasm)

102. Phospholipase A1 (phosphatidylglycerol, n-C14:1) (periplasm)
   H2O + Phosphatidylglycerol (ditetradec-7-enoyl, n-C14:1) → 2-Acyl-sn-glycero-3-phosphoglycerol (n-C14:1) + H+ + Tetradecenoate (n-C14:1)  (periplasm)

103. Phosphatidylglycerol phosphate phosphatase (periplasm, n-C16:0), EC 3.1.3.27
   H2O + Phosphatidylglycerophosphate (dihexadecanoyl, n-C16:0) → Phosphatidylglycerol (dihexadecanoyl, n-C16:0) + Phosphate  (periplasm)

104. Phospholipase A1 (phosphatidylglycerol, n-C16:0) (periplasm)
   H2O + Phosphatidylglycerol (dihexadecanoyl, n-C16:0) → 2-Acyl-sn-glycero-3-phosphoglycerol (n-C16:0) + H+ + Hexadecanoate (n-C16:0)  (periplasm)

105. Phosphatidylglycerol phosphate phosphatase (periplasm, n-C16:1), EC 3.1.3.27
   H2O + Phosphatidylglycerophosphate (dihexadec-9-enoyl, n-C16:1) → Phosphatidylglycerol (dihexadec-9-enoyl, n-C16:1) + Phosphate  (periplasm)

106. Phospholipase A1 (phosphatidylglycerol, n-C16:1) (periplasm)
   H2O + Phosphatidylglycerol (dihexadec-9-enoyl, n-C16:1) → 2-Acyl-sn-glycero-3-phosphoglycerol (n-C16:1) + H+ + Hexadecenoate (n-C16:1)  (periplasm)

107. Phosphatidylglycerol phosphate phosphatase (periplasm, n-C18:0), EC 3.1.3.27
   H2O + Phosphatidylglycerophosphate (dioctadecanoyl, n-C18:0) → Phosphatidylglycerol (dioctadecanoyl, n-C18:0) + Phosphate  (periplasm)

108. Phospholipase A1 (phosphatidylglycerol, n-C18:0) (periplasm)
   H2O + Phosphatidylglycerol (dioctadecanoyl, n-C18:0) → 2-Acyl-sn-glycero-3-phosphoglycerol (n-C18:0) + H+ + Octadecanoate (n-C18:0)  (periplasm)

109. Phosphatidylglycerol phosphate phosphatase (periplasm, n-C18:1), EC 3.1.3.27
   H2O + Phosphatidylglycerophosphate (dioctadec-11-enoyl, n-C18:1) → Phosphatidylglycerol (dioctadec-11-enoyl, n-C18:1) + Phosphate  (periplasm)

110. Phospholipase A1 (phosphatidylglycerol, n-C18:1) (periplasm)
   H2O + Phosphatidylglycerol (dioctadec-11-enoyl, n-C18:1) → 2-Acyl-sn-glycero-3-phosphoglycerol (n-C18:1) + H+ + Octadecenoate (n-C18:1)  (periplasm)

111. Phospholipase A1 (phosphatidylethanolamine, n-C12:0) (periplasm)
   H2O + Phosphatidylethanolamine (didodecanoyl, n-C12:0) → 2-Acyl-sn-glycero-3-phosphoethanolamine (n-C12:0) + Dodecanoate (n-C12:0) + H+  (periplasm)

112. Phospholipase A1 (phosphatidylethanolamine, n-C14:0) (periplasm)
   H2O + Phosphatidylethanolamine (ditetradecanoyl, n-C14:0) → 2-Acyl-sn-glycero-3-phosphoethanolamine (n-C14:0) + H+ + Tetradecanoate (n-C14:0)  (periplasm)

113. Phospholipase A1 (phosphatidylethanolamine, n-C14:1) (periplasm)
   H2O + Phosphatidylethanolamine (ditetradec-7-enoyl, n-C14:1) → 2-Acyl-sn-glycero-3-phosphoethanolamine (n-C14:1) + H+ + Tetradecenoate (n-C14:1)  (periplasm)

114. Phospholipase A1 (phosphatidylethanolamine, n-C16:0) (periplasm), EC 3.1.1.32
   H2O + Phosphatidylethanolamine (dihexadecanoyl, n-C16:0) → 2-Acyl-sn-glycero-3-phosphoethanolamine (n-C16:0) + H+ + Hexadecanoate (n-C16:0)  (periplasm)

115. Phospholipase A1 (phosphatidylethanolamine, n-C16:1) (periplasm)
   H2O + Phosphatidylethanolamine (dihexadec-9enoyl, n-C16:1) → 2-Acyl-sn-glycero-3-phosphoethanolamine (n-C16:1) + H+ + Hexadecenoate (n-C16:1)  (periplasm)

116. Phospholipase A1 (phosphatidylethanolamine, n-C18:0) (periplasm), EC 3.1.1.32
   H2O + Phosphatidylethanolamine (dioctadecanoyl, n-C18:0) → 2-Acyl-sn-glycero-3-phosphoethanolamine (n-C18:0) + H+ + Octadecanoate (n-C18:0)  (periplasm)

117. Phospholipase A1 (phosphatidylethanolamine, n-C18:1) (periplasm)
   H2O + Phosphatidylethanolamine (dioctadec-11-enoyl, n-C18:1) → 2-Acyl-sn-glycero-3-phosphoethanolamine (n-C18:1) + H+ + Octadecenoate (n-C18:1)  (periplasm)

118. Phospholipase A2 (phosphatidate, n-C14:0) (periplasm), EC 3.1.1.4
   H2O + 1,2-ditetradecanoyl-sn-glycerol 3-phosphate → 1-tetradecanoyl-sn-glycerol 3-phosphate + H+ + Tetradecanoate (n-C14:0)  (periplasm)

119. Lysophospholipase L1 (2-acylglycerophosphotidate, n-C14:0) (periplasm), EC 3.1.1.5
   1-tetradecanoyl-sn-glycerol 3-phosphate + H2O → Glycerol 3-phosphate + H+ + Tetradecanoate (n-C14:0)  (periplasm)
   Genes: NP_350038.1

Genes: NP_347325.1, NP_347601.1, NP_349114.1, NP_347925.1, NP_348429.1, NP_348372.1, NP_347951.1, NP_149179.1, NP_347070.1, NP_350038.1, NP_348863.1, NP_350247.1, NP_348439.1, NP_346678.1, NP_347313.1